One subsystem of 1134687.230 (emmamglass/ProbioticsAndWomensHealth), a genome-scale metabolic model of Klebsiella michiganensis: 33 reactions and 59 genes.
The model file names no subsystems; reactions are grouped by the subsystem or pathway that their identifiers have in BiGG, VMH, KEGG or MetaCyc, so a group may be only a fragment of its pathway.
Identifiers like kox:KOX_07775 are KEGG genes, often of other species, which seem to stand in for this genome's matching genes.

1. S-Adenosyl-L-Methione:Demethylmenaquinone Methyltransferase, EC 2.1.1.163
   2dmmq7 + S-Adenosyl-L-methionine <-> mql7 + S-Adenosyl-homocysteine + H+  (cytosol)
   Genes: kox:KOX_07775 or cpb:Cphamn1_0465 or shy:SHJG_8678 or cazo:G3A45_05000 or hwc:Hqrw_1206

2. R05614, EC 2.1.1.64
   2-Octaprenyl-3-methyl-5-hydroxy-6-methoxy-1,4-benzoquinone + S-Adenosyl-L-methionine <-> Ubiquinone-8 + S-Adenosyl-homocysteine + 3 H+  (cytosol)
   Genes: sphm:G432_17560 or xac:XAC2377 or kox:KOX_26130 or dcb:C3Y92_02470 or dmg:GY50_0572

3. S-Adenosyl-L-Methionine:3-(All-Trans-Octaprenyl)Benzene-1,2-Diol 2-O-Methyltransferase, EC 2.1.1.222
   2-Octaprenyl-6-hydroxyphenol + S-Adenosyl-L-methionine <-> 2-Octaprenyl-6-methoxyphenol + S-Adenosyl-homocysteine + H+  (cytosol)
   Genes: sphm:G432_17560 or xac:XAC2377 or kox:KOX_26130 or dcb:C3Y92_02470 or dmg:GY50_0572

4. S-Adenosyl-L-Methionine:3-Polyprenylcatechol 1-O-Methyltransferase;, EC 2.1.1.-, 2.1.1.222
   3-Polyprenylcatechol + S-Adenosyl-L-methionine <-> S-Adenosyl-homocysteine + H+ + 2-Polyprenyl-6-methoxyphenol  (cytosol)
   Genes: sphm:G432_17560 or xac:XAC2377 or kox:KOX_26130 or dcb:C3Y92_02470 or dmg:GY50_0572

5. R08781, EC 2.1.1.114, 2.1.1.64
   2-Polyprenyl-3-methyl-5-hydroxy-6-methoxy-1,4-benzoquinone + S-Adenosyl-L-methionine <-> Q + S-Adenosyl-homocysteine  (cytosol)
   Genes: sphm:G432_17560 or xac:XAC2377 or kox:KOX_26130 or dcb:C3Y92_02470 or dmg:GY50_0572

6. R08774, EC 2.1.1.201
   S-Adenosyl-L-methionine + 2-Polyprenyl-6-methoxy-1,4-benzoquinone <-> 2-Polyprenyl-3-methyl-6-methoxy-1,4-benzoquinone + S-Adenosyl-homocysteine + H+  (cytosol)
   Genes: kox:KOX_07775 or cpb:Cphamn1_0465 or shy:SHJG_8678 or cazo:G3A45_05000 or hwc:Hqrw_1206

7. S-adenosyl-L-methione:demethylmenaquinol methyltransferase, EC 2.1.1.163
   Demethylmenaquinol + S-Adenosyl-L-methionine <-> Menaquinol + S-Adenosyl-homocysteine + H+  (cytosol)
   Genes: kox:KOX_07775 or cpb:Cphamn1_0465 or shy:SHJG_8678 or cazo:G3A45_05000 or hwc:Hqrw_1206

8. Nadh:Menaquinone Oxidoreductase, EC 1.6.5.2
   NADH + H+ + mql7 <-> NAD + Menaquinol  (cytosol)
   Genes: meth:MBMB1_1731 or csb:CLSA_c08550 or kox:KOX_09020 or kox:KOX_16960 or kll:BJF97_04080 or rsp:RSP_3025 or esj:SJ05684_b55300 or bcz:BCE33L3128 or dgi:Desgi_2643 or dat:HRM2_16600 or cvi:CV_0290 or koc:AB185_34205 or pap:PSPA7_5708

9. R08775, EC 1.14.13.-
   NADPH + O2 + 2-Polyprenyl-3-methyl-6-methoxy-1,4-benzoquinone <-> 2-Polyprenyl-3-methyl-5-hydroxy-6-methoxy-1,4-benzoquinone + H2O + NADP  (cytosol)
   Genes: haxi:HAALTHF_26530n or koc:AB185_27850

10. R08773, EC 1.14.13.-
   O2 + 2-Polyprenyl-6-methoxyphenol <-> 2-Polyprenyl-6-methoxy-1,4-benzoquinone + H2O  (cytosol)
   Genes: kom:HR38_00870

11. rxn03397_c, EC 2.1.1.201
   2-Octaprenyl-6-methoxy-1,4-benzoquinone + S-Adenosyl-L-methionine -> 2-Octaprenyl-3-methyl-6-methoxy-1,4-benzoquinone + S-Adenosyl-homocysteine + H+  (cytosol)
   Genes: kox:KOX_07775 or cpb:Cphamn1_0465 or shy:SHJG_8678 or cazo:G3A45_05000 or hwc:Hqrw_1206

12. 2-Octaprenyl-3-Methyl-6-Methoxy-1,4-Benzoquinone ,Nadph2:Oxygen Oxidoreductase, EC 1.14.13.-
   NADPH + O2 + 3 H+ + 2-Octaprenyl-3-methyl-6-methoxy-1,4-benzoquinone -> 2-Octaprenyl-3-methyl-5-hydroxy-6-methoxy-1,4-benzoquinone + H2O + NADP  (cytosol)
   Genes: koc:AB185_27850

13. 4-Hydroxybenzoyl-CoA hydrolase, EC 3.1.2.23
   4-Hydroxybenzoyl-CoA + H2O -> 4-Hydroxybenzoate + CoA + H+  (cytosol)
   Genes: sclo:SCLO_1003250 or cmai:BFX80_09195

14. All-Trans-Octaprenyl-Diphosphate:4-Hydroxybenzoate 3-Octaprenyltransferase, EC 2.5.1.-, 2.5.1.39
   4-Hydroxybenzoate + Farnesylfarnesylgeraniol -> 3-Octaprenyl-4-hydroxybenzoate + PPi + H+  (cytosol)
   Genes: kox:KOX_08245

15. Polyisopentenylpyrolinate:4-hydroxybenzoate nonaprenyltransferase, EC 2.5.1.-, 2.5.1.39
   Polyprenyl diphosphate + 4-Hydroxybenzoate <-> PPi + H+ + 4-Hydroxy-3-polyprenylbenzoate  (cytosol)
   Genes: kox:KOX_08245

16. 4-hydroxy-3-polyprenylbenzoate carboxy-lyase, EC 4.1.1.-
   2-Polyprenylphenol + CO2 <-> 4-Hydroxy-3-polyprenylbenzoate + H+  (cytosol)
   Genes: kox:KOX_01005 or koe:A225_4211 or kox:KOX_07815

17. Tyrosine Transaminase, EC 2.6.1.1, 2.6.1.5, 2.6.1.57
   L-Tyrosine + 2-Oxoglutarate <-> p-hydroxyphenylpyruvate + L-Glutamate  (cytosol)
   Genes: koe:A225_2118 or kom:HR38_06990 or kom:HR38_14620 or koc:AB185_16915 or kva:Kvar_1674 or cku:UL82_00420

18. 4-Hydroxyphenylpyruvate-Dioxygenase-Rxn.E, EC 1.13.11.27
   O2 + p-hydroxyphenylpyruvate -> Homogentisate + CO2  (cytosol)
   Genes: paby:Ga0080574_TMP2876 or koc:AB185_19135

19. RXN-2562, EC 2.1.1.95
   delta-Tocopherol + S-Adenosyl-L-methionine -> beta-Tocopherol + S-Adenosyl-homocysteine + H+  (cytosol)
   Genes: sphb:EP837_02656 or moc:BB934_00915

20. S-adenosyl-L-methionine:gamma-tocopherol 5-O-methyltransferase, EC 2.1.1.95
   gamma-Tocopherol + S-Adenosyl-L-methionine -> Vitamin E + S-Adenosyl-homocysteine + H+  (cytosol)
   Genes: sphb:EP837_02656 or moc:BB934_00915

21. Menf, EC 5.4.4.2, 5.4.99.6
   Chorismate <-> Isochorismate  (cytosol)
   Genes: kox:KOX_26285 or koc:AB185_28225 or obt:OPIT5_19020

22. Sephchc Synthase, EC 2.2.1.9
   2-Oxoglutarate + H+ + Isochorismate -> 2-Succinyl-5-enolpyruvyl-6-hydroxy-3-cyclohexene-1-carboxylate + CO2  (cytosol)
   Genes: kll:BJF97_20455

23. 5-Enolpyruvoyl-6-Hydroxy-2-Succinylcyclohex-3-Ene-1-Carboxylate Pyruvate-Lyase [(1R,6R)-6-Hydroxy-2-Succinylcyclohexa-2,4-Diene-1-Carboxylate-Forming], EC 4.2.99.20
   2-Succinyl-5-enolpyruvyl-6-hydroxy-3-cyclohexene-1-carboxylate -> Pyruvate + SHCHC  (cytosol)
   Genes: koc:AB185_15840

24. (1R,6R)-6-hydroxy-2-succinylcyclohexa-2,4-diene-1-carboxylate hydrolyase (2-succinylbenzoate-forming), EC 4.2.1.113
   SHCHC -> H2O + Succinylbenzoate  (cytosol)
   Genes: rhk:Kim5_CH00056 or koc:AB185_15850

25. O-Succinylbenzoate:CoA ligase (AMP-forming), EC 6.2.1.26
   Succinylbenzoate + ATP + CoA -> Succinylbenzoyl-CoA + PPi + AMP + H+  (cytosol)
   Genes: koe:A225_4152

26. Naphthoate Synthase, EC 4.1.3.36
   H+ + Succinylbenzoyl-CoA <-> H2O + 1,4-Dihydroxy-2-naphthoyl-CoA  (cytosol)
   Genes: kox:KOX_26270

27. 1,4-dihydroxy-2-naphthoyl-CoA hydrolase, EC 3.1.2.28
   1,4-Dihydroxy-2-naphthoyl-CoA + H2O -> 1-4-Dihydroxy-2-naphthoate + CoA + H+  (cytosol)
   Genes: ege:EM595_0480 or koc:AB185_19035 or tvi:Thivi_1876 or amq:AMETH_6201

28. rxn04673, EC 2.5.1.-
   Phytyl diphosphate + 1-4-Dihydroxy-2-naphthoate -> Demethylphylloquinone + CO2 + PPi + 2 H+  (cytosol)
   Genes: kox:KOX_07270

29. rxn04674, EC 2.1.1.163
   Demethylphylloquinone + S-Adenosyl-L-methionine -> Vitamin K1 + S-Adenosyl-homocysteine + H+  (cytosol)
   Genes: kox:KOX_07775 or cpb:Cphamn1_0465 or shy:SHJG_8678 or cazo:G3A45_05000 or hwc:Hqrw_1206

30. rxn03394, EC 1.14.13.-
   2-Octaprenylphenol + NADPH + O2 + H+ -> 2-Octaprenyl-6-hydroxyphenol + H2O + NADP  (cytosol)
   Genes: kox:KOX_02495

31. 2-polyprenylphenol,NADPH:oxygen oxidoreductase (6-hydroxylating)
   NADPH + O2 + H+ + 2-Polyprenylphenol <-> H2O + NADP + 3-Polyprenylcatechol  (cytosol)
   Genes: kox:KOX_02495

32. R07501, EC 2.1.1.-, 2.1.1.295
   2-Methyl-6-phytylquinol + S-Adenosyl-L-methionine -> 2,3-Dimethyl-5-phytylquinol + S-Adenosyl-homocysteine + H+  (cytosol)
   Genes: ptx:ABW99_05420

33. chorismate pyruvate-lyase (4-hydroxybenzoate-forming), EC 4.1.3.40
   Chorismate -> Pyruvate + 4-Hydroxybenzoate  (cytosol)
   Genes: kox:KOX_08240

Subsystem: Ubiquinone and other terpenoid-quinone biosynthesis